Biosynthesis of amino acids in an organism or community that the file does not name
Subsystem of modelSbo (franciscozorrilla/Chalmers-iGEM2018), a genome-scale metabolic model of an organism or community that the file does not name. It holds 138 reactions and 131 genes.

- D-erythrose 4-phosphate + H2O + phosphoenolpyruvate → 7-phospho-2-dehydro-3-deoxy-D-arabino-heptonic acid + phosphate in the mitochondrion. 2-deoxy-D-arabino-heptulosonate 7-phosphate synthetase (EC 2.5.1.54), encoded by KQC44935.1 or KQC45645.1. Reaction included by getModelFromHomology
- H2O + oxaloacetate + propionyl-CoA → 2-methylcitrate + CoA + H+ in the mitochondrion. 2-methylcitrate synthase (EC 2.3.3.1), encoded by KQC40623.1 or KQC41353.1 or KQC45267.1. Reaction included by getModelFromHomology
- (2S)-2-isopropyl-3-oxosuccinate + H+ → 4-methyl-2-oxopentanoate + CO2 in the mitochondrion. 2-oxo-4-methyl-3-carboxypentanoate decarboxylation (EC 2.6.1.42), encoded by KQC42840.1 or KQC43370.1. Reaction included by getModelFromHomology
- 2-oxoglutarate + L-leucine ⇌ 4-methyl-2-oxopentanoate + L-glutamate in the mitochondrion. leucine transaminase (EC 2.6.1.42), encoded by KQC42840.1 or KQC43370.1. Reaction included by getModelFromHomology
- 2-acetamido-5-oxopentanoate + L-glutamate → 2-oxoglutarate + N(2)-acetyl-L-ornithine in the mitochondrion. acteylornithine transaminase (EC 2.6.1.11), encoded by KQC41265.1. Reaction included by getModelFromHomology
- 2-oxoglutarate + L-isoleucine ⇌ (S)-3-methyl-2-oxopentanoate + L-glutamate in the mitochondrion. isoleucine transaminase (EC 2.6.1.42), encoded by KQC42840.1 or KQC43370.1. Reaction included by getModelFromHomology
- L-glutamate + oxaloacetate → 2-oxoglutarate + L-aspartate in the mitochondrion. aspartate transaminase (EC 2.6.1.1), encoded by KQC42154.1 or KQC42727.1. Reaction included by getModelFromHomology
- 2-oxoglutarate + L-alanine ⇌ L-glutamate + pyruvate in the mitochondrion. L-alanine transaminase (EC 2.6.1.2), encoded by KQC42211.1 or KQC44857.1. Reaction included by getModelFromHomology
- acetyl-CoA + L-glutamate → CoA + H+ + N-acetyl-L-glutamate in the mitochondrion. N-acteylglutamate synthase (EC 2.3.1.1, 2.3.1.35), encoded by KQC41820.1 or KQC43034.1. Reaction included by getModelFromHomology
- ATP + N-acetyl-L-glutamate → ADP + N-acetyl-L-gamma-glutamyl phosphate in the mitochondrion. acetylglutamate kinase (EC 1.2.1.38, 2.7.2.8), encoded by KQC44383.1. Reaction included by getModelFromHomology
- H+ + N-acetyl-L-gamma-glutamyl phosphate + NADPH → 2-acetamido-5-oxopentanoate + NADP(+) + phosphate in the mitochondrion. N-acetyl-g-glutamyl-phosphate reductase (EC 1.2.1.38, 2.7.2.8), encoded by KQC44383.1. Reaction included by getModelFromHomology
- isocitrate + NADP(+) → 2-oxoglutarate + CO2 + NADPH in the mitochondrion. isocitrate dehydrogenase (EC 1.1.1.42), encoded by KQC41362.1 or KQC42281.1 or KQC45020.1. Reaction included by getModelFromHomology
- 2-oxoglutarate + erythro-4-hydroxy-L-glutamic acid → 4-hydroxy-2-oxoglutarate + L-glutamate in the mitochondrion. L-erythro-4-hydroxyglutamate:2-oxoglutarate aminotransferase (EC 2.6.1.1), encoded by KQC42154.1 or KQC42727.1. Reaction included by getModelFromHomology
- L-glutamate + N(2)-acetyl-L-ornithine → N-acetyl-L-glutamate + ornithine in the mitochondrion. ornithine transacetylase (EC 2.3.1.1, 2.3.1.35), encoded by KQC41820.1. Reaction included by getModelFromHomology
- 2-oxoglutarate + L-valine ⇌ 3-methyl-2-oxobutanoate + L-glutamate in the mitochondrion. valine transaminase, mitochondiral (EC 2.6.1.42), encoded by KQC42840.1 or KQC43370.1. Reaction included by getModelFromHomology
- 3-methyl-2-oxobutanoate + acetyl-CoA + H2O → 2-isopropylmalate + CoA + H+ in the mitochondrion. 2-isopropylmalate synthase (EC 2.3.3.13), encoded by KQC41047.1 or KQC41447.1. Reaction included by getModelFromHomology
- 2-oxoglutarate + acetyl-CoA + H2O → CoA + H+ + homocitrate in the mitochondrion. homocitrate synthase (EC 2.3.3.14), encoded by KQC45082.1 or KQC45128.1. Reaction included by getModelFromHomology
- homocitrate ⇌ but-1-ene-1,2,4-tricarboxylic acid + H2O in the mitochondrion. 2-methylcitrate dehydratase (EC 4.2.1.36), encoded by KQC44750.1. Reaction included by getModelFromHomology
- but-1-ene-1,2,4-tricarboxylic acid + H2O ⇌ homoisocitrate in the mitochondrion. homoacontinate hydratase (EC 4.2.1.36), encoded by KQC42388.1 or KQC43149.1 or KQC44750.1. Reaction included by getModelFromHomology
- homoisocitrate + NAD → 2-oxoadipic acid + CO2 + H+ + NADH in the mitochondrion. homoisocitrate dehydrogenase (EC 1.1.1.87), encoded by KQC41021.1 or KQC43295.1. Reaction included by getModelFromHomology
- 2-oxobutanoate + H+ + pyruvate → (S)-2-acetyl-2-hydroxybutanoate + CO2 in the mitochondrion. 2-aceto-2-hydroxybutanoate synthase (EC 2.2.1.6), encoded by KQC41862.1 or (KQC45275.1 and KQC41862.1). Reaction included by getModelFromHomology
- (S)-2-acetyl-2-hydroxybutanoate + H+ + NADPH → (2R,3R)-2,3-dihydroxy-3-methylpentanoate + NADP(+) in the mitochondrion. ketol-acid reductoisomerase (2-aceto-2-hydroxybutanoate) (EC 1.1.1.86), encoded by KQC42433.1. Reaction included by getModelFromHomology
- (2R,3R)-2,3-dihydroxy-3-methylpentanoate → (S)-3-methyl-2-oxopentanoate + H2O in the mitochondrion. dihydroxy-acid dehydratase (2,3-dihydroxy-3-methylpentanoate) (EC 4.2.1.9), encoded by KQC42958.1. Reaction included by getModelFromHomology
- H+ + 2 pyruvate → 2-acetyllactic acid + CO2 in the mitochondrion. acetolactate synthase (EC 2.2.1.6), encoded by KQC41862.1 or (KQC45275.1 and KQC41862.1). Reaction included by getModelFromHomology
- 2-acetyllactic acid + H+ + NADPH → (R)-2,3-dihydroxy-3-methylbutanoate + NADP(+) in the mitochondrion. acetohydroxy acid isomeroreductase (EC 1.1.1.86), encoded by KQC42433.1. Reaction included by getModelFromHomology
- (R)-2,3-dihydroxy-3-methylbutanoate → 3-methyl-2-oxobutanoate + H2O in the mitochondrion. dihydroxy-acid dehydratase (2,3-dihydroxy-3-methylbutanoate) (EC 4.2.1.9), encoded by KQC42958.1. Reaction included by getModelFromHomology
- (2R,3S)-3-isopropylmalate ⇌ 2-isopropylmaleic acid + H2O in the cytoplasm. 3-isopropylmalate dehydratase (EC 4.2.1.33), encoded by KQC43886.1. Reaction included by getModelFromHomology
- 2-isopropylmaleic acid + H2O ⇌ 2-isopropylmalate in the cytoplasm. 2-isopropylmalate hydratase (EC 4.2.1.33), encoded by KQC43886.1. Reaction included by getModelFromHomology
- (2R,3S)-3-isopropylmalate + NAD → (2S)-2-isopropyl-3-oxosuccinate + H+ + NADH in the cytoplasm. 3-isopropylmalate dehydrogenase (EC 1.1.1.85), encoded by KQC45281.1 or KQC45797.1. Reaction included by getModelFromHomology
- (2S)-2-isopropyl-3-oxosuccinate + H+ → 4-methyl-2-oxopentanoate + CO2 in the cytoplasm. 2-oxo-4-methyl-3-carboxypentanoate decarboxylation (EC 2.6.1.42), encoded by KQC42840.1 or KQC43370.1. Reaction included by getModelFromHomology
- 2-oxoglutarate + L-leucine ⇌ 4-methyl-2-oxopentanoate + L-glutamate in the cytoplasm. leucine transaminase (EC 2.6.1.42), encoded by KQC42840.1 or KQC43370.1. Reaction included by getModelFromHomology
- 2-oxoadipic acid + L-glutamate ⇌ 2-oxoglutarate + L-2-aminoadipate in the cytoplasm. 2-aminoadipate transaminase (EC 2.6.1.39, 2.6.1.57, 2.6.1.7), encoded by KQC43024.1 or KQC44052.1 or KQC44463.1. Reaction included by getModelFromHomology
- 2-oxoglutarate + L-aspartate ⇌ L-glutamate + oxaloacetate in the cytoplasm. aspartate transaminase (EC 2.6.1.1), encoded by KQC42154.1 or KQC42727.1. Reaction included by getModelFromHomology
- ATP + L-glutamate → ADP + L-gamma-glutamyl phosphate in the cytoplasm. glutamate 5-kinase (EC 2.7.2.11), encoded by KQC43540.1 or KQC44694.1. Reaction included by getModelFromHomology
- H+ + L-gamma-glutamyl phosphate + NADPH → L-glutamic 5-semialdehyde + NADP(+) + phosphate in the cytoplasm. glutamate-5-semialdehyde dehydrogenase (EC 1.2.1.41), encoded by KQC40854.1. Reaction included by getModelFromHomology
- isocitrate + NADP(+) ⇌ 2-oxoglutarate + CO2 + NADPH in the cytoplasm. isocitrate dehydrogenase (NADP) (EC 1.1.1.42), encoded by KQC41362.1 or KQC42281.1 or KQC45020.1. Reaction included by getModelFromHomology
- 2-oxoglutarate + H+ + L-glutamine + NADH → 2 L-glutamate + NAD in the cytoplasm. glutamate synthase (NADH2) (EC 1.4.1.14), encoded by KQC45118.1. Reaction included by getModelFromHomology
- ammonium + ATP + L-glutamate → ADP + H+ + L-glutamine + phosphate in the cytoplasm. glutamine synthetase (EC 6.3.1.2), encoded by KQC40652.1. Reaction included by getModelFromHomology
- chorismate + L-glutamine → anthranilate + H+ + L-glutamate + pyruvate in the cytoplasm. anthranilate synthase (EC 4.1.3.27), encoded by KQC44405.1 and KQC42815.1. Reaction included by getModelFromHomology
- anthranilate + PRPP → diphosphate + N-(5-phospho-beta-D-ribosyl)anthranilate in the cytoplasm. anthranilate phosphoribosyltransferase (EC 2.4.2.18), encoded by KQC44644.1. Reaction included by getModelFromHomology
- N-(5-phospho-beta-D-ribosyl)anthranilate → 1-(2-carboxyphenylamino)-1-deoxy-D-ribulose 5-phosphate in the cytoplasm. phosphoribosylanthranilate isomerase (EC 5.3.1.24), encoded by KQC44959.1. Reaction included by getModelFromHomology
- 1-(2-carboxyphenylamino)-1-deoxy-D-ribulose 5-phosphate + H+ → 1-C-(indol-3-yl)glycerol 3-phosphate + CO2 + H2O in the cytoplasm. indole-3-glycerol-phosphate synthase (EC 4.1.1.48, 4.1.3.27), encoded by KQC42815.1. Reaction included by getModelFromHomology
- 1-C-(indol-3-yl)glycerol 3-phosphate + L-serine → glyceraldehyde 3-phosphate + H2O + L-tryptophan in the cytoplasm. tryptophan synthase (indoleglycerol phosphate) (EC 4.2.1.20), encoded by KQC43903.1. Reaction included by getModelFromHomology
- D-fructose 1,6-bisphosphate ⇌ dihydroxyacetone phosphate + glyceraldehyde 3-phosphate in the cytoplasm. fructose-bisphosphate aldolase (EC 4.1.2.13), encoded by KQC42685.1. Reaction included by getModelFromHomology
- D-fructose 1-phosphate ⇌ D-glyceraldehyde + dihydroxyacetone phosphate in the cytoplasm. D-fructose 1-phosphate D-glyceraldehyde-3-phosphate-lyase (EC 4.1.2.13), encoded by KQC42685.1. Reaction included by getModelFromHomology
- sedoheptulose 1,7-bisphosphate ⇌ D-erythrose 4-phosphate + dihydroxyacetone phosphate in the cytoplasm. sedoheptulose 1,7-bisphosphate D-glyceraldehyde-3-phosphate-lyase (EC 4.1.2.13), encoded by KQC42685.1. Reaction included by getModelFromHomology
- D-erythrose 4-phosphate + H2O + phosphoenolpyruvate → 7-phospho-2-dehydro-3-deoxy-D-arabino-heptonic acid + phosphate in the cytoplasm. 3-deoxy-D-arabino-heptulosonate 7-phosphate synthetase (EC 2.5.1.54), encoded by KQC44935.1 or KQC45645.1. Reaction included by getModelFromHomology
- 7-phospho-2-dehydro-3-deoxy-D-arabino-heptonic acid → 3-dehydroquinate + phosphate in the cytoplasm. 3-dehydroquinate synthase (EC 1.1.1.25, 2.5.1.19, 2.7.1.71, 4.2.1.10, 4.2.3.4), encoded by KQC44845.1. Reaction included by getModelFromHomology
- 3-dehydroquinate → 3-dehydroshikimate + H2O in the cytoplasm. 3-dehydroquinate dehydratase (EC 1.1.1.25, 2.5.1.19, 2.7.1.71, 4.2.1.10, 4.2.3.4), encoded by KQC44845.1. Reaction included by getModelFromHomology
- 3-dehydroshikimate + H+ + NADPH → NADP(+) + shikimate in the cytoplasm. shikimate dehydrogenase (EC 1.1.1.25, 2.5.1.19, 2.7.1.71, 4.2.1.10, 4.2.3.4), encoded by KQC44845.1. Reaction included by getModelFromHomology
- ATP + shikimate → 3-phosphoshikimic acid + ADP + H+ in the cytoplasm. shikimate kinase (EC 1.1.1.25, 2.5.1.19, 2.7.1.71, 4.2.1.10, 4.2.3.4), encoded by KQC44845.1. Reaction included by getModelFromHomology
- 3-phosphoshikimic acid + phosphoenolpyruvate → 5-O-(1-carboxyvinyl)-3-phosphoshikimic acid + phosphate in the cytoplasm. 3-phosphoshikimate 1-carboxyvinyltransferase (EC 1.1.1.25, 2.5.1.19, 2.7.1.71, 4.2.1.10, 4.2.3.4), encoded by KQC44845.1. Reaction included by getModelFromHomology
- 5-O-(1-carboxyvinyl)-3-phosphoshikimic acid → chorismate + phosphate in the cytoplasm. chorismate synthase (EC 4.2.3.5), encoded by KQC44007.1. Reaction included by getModelFromHomology
- chorismate → prephenate in the cytoplasm. chorismate mutase (EC 5.4.99.5), encoded by KQC40670.1. Reaction included by getModelFromHomology
- H+ + prephenate → CO2 + H2O + keto-phenylpyruvate in the cytoplasm. prephenate dehydratase (EC 4.2.1.51), encoded by KQC41628.1. Reaction included by getModelFromHomology
- 2-oxoglutarate + L-phenylalanine ⇌ keto-phenylpyruvate + L-glutamate in the cytoplasm. phenylalanine transaminase (EC 2.6.1.39, 2.6.1.57), encoded by KQC44052.1. Reaction included by getModelFromHomology
- 3-(imidazol-4-yl)-2-oxopropyl dihydrogen phosphate + L-glutamate → 2-oxoglutarate + L-histidinol phosphate in the cytoplasm. histidinol-phosphate transaminase (EC 2.6.1.9), encoded by KQC43312.1. Reaction included by getModelFromHomology
- 2-oxoglutarate + L-isoleucine ⇌ (S)-3-methyl-2-oxopentanoate + L-glutamate in the cytoplasm. isoleucine transaminase (EC 2.6.1.42), encoded by KQC42840.1 or KQC43370.1. Reaction included by getModelFromHomology
- 3-phospho-hydroxypyruvate + L-glutamate → 2-oxoglutarate + 3-phospho-serine in the cytoplasm. phosphoserine transaminase (EC 2.6.1.52), encoded by KQC40978.1. Reaction included by getModelFromHomology
- 2-oxoglutarate + erythro-4-hydroxy-L-glutamic acid → 4-hydroxy-2-oxoglutarate + L-glutamate in the cytoplasm. L-erythro-4-hydroxyglutamate:2-oxoglutarate aminotransferase (EC 2.6.1.1), encoded by KQC42154.1 or KQC42727.1. Reaction included by getModelFromHomology
- H+ + L-allysine + L-glutamate + NADPH → H2O + L-saccharopine + NADP(+) in the cytoplasm. saccharopine dehydrogenase (NADP, L-glutamate forming) (EC 1.5.1.10), encoded by KQC41304.1. Reaction included by getModelFromHomology
- H2O + L-saccharopine + NAD → 2-oxoglutarate + H+ + L-lysine + NADH in the cytoplasm. saccharopine dehydrogenase (NAD, L-lysine forming) (EC 1.5.1.7), encoded by KQC43177.1. Reaction included by getModelFromHomology
- 2-oxoglutarate + L-tryptophan → indole-3-pyruvate + L-glutamate in the cytoplasm. tryptophan transaminase (EC 2.6.1.39, 2.6.1.57), encoded by KQC44052.1. Reaction included by getModelFromHomology
- 3-(4-hydroxyphenyl)pyruvate + L-glutamate ⇌ 2-oxoglutarate + L-tyrosine in the cytoplasm. tyrosine transaminase (EC 2.6.1.39, 2.6.1.57), encoded by KQC44052.1. Reaction included by getModelFromHomology
- 2-oxoglutarate + L-valine ⇌ 3-methyl-2-oxobutanoate + L-glutamate in the cytoplasm. valine transaminase (EC 2.6.1.42), encoded by KQC42840.1 or KQC43370.1. Reaction included by getModelFromHomology
- 3-methyl-2-oxobutanoate + acetyl-CoA + H2O → 2-isopropylmalate + CoA + H+ in the cytoplasm. 2-isopropylmalate synthase (EC 2.3.3.13), encoded by KQC41047.1 or KQC41447.1. Reaction included by getModelFromHomology
- 3-phospho-serine + H2O → L-serine + phosphate in the cytoplasm. phosphoserine phosphatase (L-serine) (EC 3.1.3.3), encoded by KQC43693.1. Reaction included by getModelFromHomology
- L-homocysteine + L-serine → H2O + L-cystathionine in the cytoplasm. cystathionine beta-synthase (EC 4.2.1.22), encoded by KQC43740.1 or KQC43868.1. Reaction included by getModelFromHomology
- H2O + L-cystathionine → ammonium + L-homocysteine + pyruvate in the cytoplasm. cystathionine b-lyase (EC 4.4.1.8), encoded by KQC44037.1 or KQC44105.1. Reaction included by getModelFromHomology
- 5-methyltetrahydropteroyltri-L-glutamic acid + L-homocysteine → L-methionine + tetrahydropteroyltri-L-glutamic acid in the cytoplasm. 5-methyltetrahydropteroyltriglutamate-homocysteine S-methyltransferase (EC 2.1.1.14), encoded by KQC44406.1. Reaction included by getModelFromHomology
- ATP + H2O + L-methionine → diphosphate + phosphate + S-adenosyl-L-methionine in the cytoplasm. methionine adenosyltransferase (EC 2.5.1.6), encoded by KQC42287.1 or KQC44508.1. Reaction included by getModelFromHomology
- 5-methyltetrahydrofolate + L-homocysteine → H+ + L-methionine + THF in the cytoplasm. methionine synthase (EC 2.1.1.14), encoded by KQC44406.1. Reaction included by getModelFromHomology
- L-serine + THF ⇌ 5,10-methylenetetrahydrofolate + H2O + L-glycine in the cytoplasm. glycine hydroxymethyltransferase (EC 2.1.2.1), encoded by KQC42182.1 or KQC45660.1. Reaction included by getModelFromHomology
- ATP + bicarbonate + pyruvate → ADP + H+ + oxaloacetate + phosphate in the cytoplasm. pyruvate carboxylase (EC 6.4.1.1), encoded by KQC43932.1 or KQC45608.1 or KQC45617.1. Reaction included by getModelFromHomology
- H2O + L-cystathionine → 2-oxobutanoate + ammonium + L-cysteine in the cytoplasm. cystathionine g-lyase (EC 4.4.1.1), encoded by KQC45748.1. Reaction included by getModelFromHomology
- L-cysteine + O-acetyl-L-homoserine → acetate + H+ + L-cystathionine in the cytoplasm. cystathionine gamma-synthase (EC 2.5.1.48), encoded by KQC41692.1 or KQC42079.1 or KQC42858.1. Reaction included by getModelFromHomology
- L-cysteine + O-succinyl-L-homoserine ⇌ H+ + L-cystathionine + succinate in the cytoplasm. O-succinylhomoserine lyase (L-cysteine) (EC 4.4.1.1), encoded by KQC41692.1 or KQC42079.1 or KQC42858.1 or KQC45748.1. Reaction included by getModelFromHomology
- L-serine → ammonium + pyruvate in the cytoplasm. L-serine deaminase (EC 4.3.1.17, 4.3.1.19), encoded by KQC43360.1 or KQC45318.1. Reaction included by getModelFromHomology
- H2O + L-histidinol phosphate → L-histidinol + phosphate in the cytoplasm. histidinol-phosphatase (EC 3.1.3.15), encoded by KQC44133.1. Reaction included by getModelFromHomology
- H2O + L-histidinol + 2 NAD → 3 H+ + L-histidine + 2 NADH in the cytoplasm. histidinol dehydrogenase (EC 1.1.1.23, 3.5.4.19, 3.6.1.31), encoded by KQC45289.1. Reaction included by getModelFromHomology
- glyceraldehyde 3-phosphate + sedoheptulose 7-phosphate ⇌ D-erythrose 4-phosphate + D-fructose 6-phosphate in the cytoplasm. transaldolase (EC 2.2.1.2), encoded by KQC42432.1 or KQC43839.1. Reaction included by getModelFromHomology
- D-erythrose 4-phosphate + D-xylulose 5-phosphate ⇌ D-fructose 6-phosphate + glyceraldehyde 3-phosphate in the cytoplasm. transketolase 2 (EC 2.2.1.1), encoded by KQC40682.1 or KQC45526.1. Reaction included by getModelFromHomology
- ATP + D-fructose 6-phosphate → ADP + D-fructose 1,6-bisphosphate + H+ in the cytoplasm. phosphofructokinase (EC 2.7.1.11), encoded by (KQC43665.1 and KQC41955.1) or KQC41955.1 or KQC43665.1. Reaction included by getModelFromHomology
- glyceraldehyde 3-phosphate + NAD + phosphate ⇌ 1,3-bisphospho-D-glycerate + H+ + NADH in the cytoplasm. glyceraldehyde-3-phosphate dehydrogenase (EC 1.2.1.12), encoded by KQC42965.1 or KQC43016.1 or KQC43708.1. Reaction included by getModelFromHomology
- 1,3-bisphospho-D-glycerate ⇌ 2,3-bisphospho-D-glyceric acid + H+ in the cytoplasm. diphosphoglyceromutase (EC 5.4.2.11), encoded by KQC41188.1 or KQC42765.1 or KQC44984.1. Reaction included by getModelFromHomology
- 1,3-bisphospho-D-glycerate + ADP ⇌ 3-phosphonato-D-glycerate(3-) + ATP in the cytoplasm. phosphoglycerate kinase (EC 2.7.2.3), encoded by KQC45261.1. Reaction included by getModelFromHomology
- 3-phosphonato-D-glycerate(3-) + NAD → 3-phospho-hydroxypyruvate + H+ + NADH in the cytoplasm. phosphoglycerate dehydrogenase (EC 1.1.1.399, 1.1.1.95), encoded by KQC43280.1 or KQC44396.1. Reaction included by getModelFromHomology
- 3-phosphonato-D-glycerate(3-) ⇌ 2-phospho-D-glyceric acid in the cytoplasm. phosphoglycerate mutase (EC 5.4.2.11), encoded by KQC41188.1 or KQC42765.1 or KQC44984.1. Reaction included by getModelFromHomology
- 2-phospho-D-glyceric acid ⇌ H2O + phosphoenolpyruvate in the cytoplasm. enolase (EC 4.2.1.11), encoded by KQC40366.1 or KQC40794.1 or KQC42074.1 or KQC43404.1 or KQC43652.1. Reaction included by getModelFromHomology
- ADP + H+ + phosphoenolpyruvate → ATP + pyruvate in the cytoplasm. pyruvate kinase (EC 2.7.1.40), encoded by KQC40835.1 or KQC45720.1. Reaction included by getModelFromHomology
- D-xylulose 5-phosphate + ribose-5-phosphate ⇌ glyceraldehyde 3-phosphate + sedoheptulose 7-phosphate in the cytoplasm. transketolase 1 (EC 2.2.1.1), encoded by KQC40682.1 or KQC45526.1. Reaction included by getModelFromHomology
- dihydroxyacetone phosphate ⇌ glyceraldehyde 3-phosphate in the cytoplasm. triose-phosphate isomerase (EC 5.3.1.1), encoded by KQC44925.1. Reaction included by getModelFromHomology
- ATP + sedoheptulose 7-phosphate → ADP + H+ + sedoheptulose 1,7-bisphosphate in the cytoplasm. phosphofructokinase (s7p) (EC 2.7.1.11), encoded by (KQC43665.1 and KQC41955.1) or KQC41955.1 or KQC43665.1. Reaction included by getModelFromHomology
- sedoheptulose 1,7-bisphosphate → phosphate + sedoheptulose 7-phosphate in the cytoplasm. sedoheptulose bisphosphatase (EC 3.1.3.37), encoded by KQC42591.1. Reaction included by getModelFromHomology
- 5-[(5-phospho-1-deoxy-D-ribulos-1-ylamino)methylideneamino]-1-(5-phospho-D-ribosyl)imidazole-4-carboxamide + L-glutamine → AICAR + D-erythro-1-(imidazol-4-yl)glycerol 3-phosphate + H+ + L-glutamate in the cytoplasm. Imidazole-glycerol-3-phosphate synthase (EC 2.4.2.-, 4.1.3.-), encoded by KQC45644.1. Reaction included by getModelFromHomology
- D-erythro-1-(imidazol-4-yl)glycerol 3-phosphate → 3-(imidazol-4-yl)-2-oxopropyl dihydrogen phosphate + H2O in the cytoplasm. imidazoleglycerol-phosphate dehydratase (EC 4.2.1.19), encoded by KQC40961.1. Reaction included by getModelFromHomology
- ATP + H+ + L-2-aminoadipate + NADPH → AMP + diphosphate + L-allysine + NADP(+) in the cytoplasm. L-aminoadipate-semialdehyde dehydrogenase (NADPH) (EC 1.2.1.31, 1.2.1.95, 2.7.8.7), encoded by KQC45525.1 and KQC44011.1. Reaction included by getModelFromHomology
- 4-(phosphonooxy)-L-threonine + H2O → 4-hydroxy-L-threonine + phosphate in the cytoplasm. 4-hydroxy-L-threonine synthase (EC 4.2.3.1), encoded by KQC45228.1. Reaction included by getModelFromHomology
- ATP + L-aspartate → 4-phospho-L-aspartate + ADP in the cytoplasm. aspartate kinase (EC 2.7.2.4), encoded by KQC44364.1. Reaction included by getModelFromHomology
- 4-phospho-L-aspartate + H+ + NADPH → L-aspartate 4-semialdehyde + NADP(+) + phosphate in the cytoplasm. aspartate-semialdehyde dehydrogenase (EC 1.2.1.11), encoded by KQC44820.1. Reaction included by getModelFromHomology
- H+ + L-aspartate 4-semialdehyde + NADH → L-homoserine + NAD in the cytoplasm. homoserine dehydrogenase (NADH) (EC 1.1.1.3), encoded by KQC42848.1. Reaction included by getModelFromHomology
- ATP + L-homoserine → ADP + H+ + O-phospho-L-homoserine in the cytoplasm. homoserine kinase (EC 2.7.1.39), encoded by KQC43548.1. Reaction included by getModelFromHomology
- H2O + O-phospho-L-homoserine → L-threonine + phosphate in the cytoplasm. threonine synthase (EC 4.2.3.1), encoded by KQC45228.1. Reaction included by getModelFromHomology
- L-threonine → 2-oxobutanoate + ammonium in the cytoplasm. L-threonine deaminase (EC 4.3.1.17, 4.3.1.19), encoded by KQC43360.1 or KQC45318.1. Reaction included by getModelFromHomology
- L-threonine → acetaldehyde + L-glycine in the cytoplasm. threonine aldolase (EC 4.1.2.48), encoded by KQC44272.1. Reaction included by getModelFromHomology
- H+ + L-aspartate 4-semialdehyde + NADPH → L-homoserine + NADP(+) in the cytoplasm. homoserine dehydrogenase (NADP) (EC 1.1.1.3), encoded by KQC42848.1. Reaction included by getModelFromHomology
- acetyl-CoA + H2O + oxaloacetate → citrate + CoA + H+ in the mitochondrion. citrate synthase (EC 2.3.3.1), encoded by KQC40623.1 or KQC41353.1 or KQC45267.1. Reaction included by getModelFromHomology
- citrate ⇌ cis-aconitate + H2O in the mitochondrion. citrate to cis-aconitate(3-) (EC 4.2.1.3), encoded by KQC42388.1 or KQC43149.1. Reaction included by getModelFromHomology
- cis-aconitate + H2O ⇌ isocitrate in the mitochondrion. cis-aconitate(3-) to isocitrate (EC 4.2.1.3), encoded by KQC42388.1 or KQC43149.1. Reaction included by getModelFromHomology
- isocitrate + NAD → 2-oxoglutarate + CO2 + NADH in the mitochondrion. isocitrate dehydrogenase (NAD+) (EC 1.1.1.41), encoded by KQC41021.1 or (KQC41387.1 and KQC41021.1) or KQC41387.1 or KQC43295.1. Reaction included by getModelFromHomology
- citrate ⇌ cis-aconitate + H2O in the cytoplasm. citrate to cis-aconitate(3-), cytoplasmic (EC 4.2.1.3), encoded by KQC42388.1 or KQC43149.1. Reaction included by getModelFromHomology
- cis-aconitate + H2O ⇌ isocitrate in the cytoplasm. cis-aconitate(3-) to isocitrate (EC 4.2.1.3), encoded by KQC42388.1 or KQC43149.1. Reaction included by getModelFromHomology
- hydrogen sulfide + O-acetyl-L-serine → acetate + H+ + L-cysteine in the cytoplasm. cysteine synthase (EC 2.5.1.47, 2.5.1.49), encoded by KQC42387.1. Reaction included by getModelFromHomology
- L-serine + THF ⇌ 5,10-methylenetetrahydrofolate + H2O + L-glycine in the mitochondrion. glycine hydroxymethyltransferase (EC 2.1.2.1), encoded by KQC42182.1 or KQC45660.1. Reaction included by getModelFromHomology
- 2-oxoglutarate + acetyl-CoA + H2O → CoA + H+ + homocitrate in the nucleus. homocitrate synthase (EC 2.3.3.14), encoded by KQC45082.1 or KQC45128.1. Reaction included by getModelFromHomology
- isocitrate + NADP(+) → 2-oxoglutarate + CO2 + NADPH in the peroxisome. isocitrate dehydrogenase (NADP+), peroxisomal (EC 1.1.1.42), encoded by KQC41362.1 or KQC42281.1 or KQC45020.1. Reaction included by getModelFromHomology
- 2-oxoglutarate + L-aspartate ⇌ L-glutamate + oxaloacetate in the peroxisome. aspartate transaminase (EC 2.6.1.1), encoded by KQC42154.1 or KQC42727.1. Reaction included by getModelFromHomology
- 3-(4-hydroxyphenyl)pyruvate + L-glutamate → 2-oxoglutarate + L-tyrosine in the peroxisome. tyrosine transaminase (EC 2.6.1.1), encoded by KQC42154.1 or KQC42727.1. Reaction included by getModelFromHomology
- 2-oxoglutarate + erythro-4-hydroxy-L-glutamic acid → 4-hydroxy-2-oxoglutarate + L-glutamate in the peroxisome. L-erythro-4-hydroxyglutamate:2-oxoglutarate aminotransferase (EC 2.6.1.1), encoded by KQC42154.1 or KQC42727.1. Reaction included by getModelFromHomology
- acetyl-CoA + H2O + oxaloacetate → citrate + CoA + H+ in the peroxisome. citrate synthase, peroxisomal (EC 2.3.3.16), encoded by KQC40623.1 or KQC41353.1 or KQC45267.1. Reaction included by getModelFromHomology
- L-allothreonine → acetaldehyde + L-glycine in the cytoplasm. L-allo-threonine aldolase (EC 4.1.2.48), encoded by KQC44272.1. Reaction included by getModelFromHomology
- 1-pyrroline-3-hydroxy-5-carboxylic acid + 2 H+ + NADPH → L-proline + NADP(+) in the cytoplasm. L-hydroxyproline reductase (NADP) (EC 1.5.1.2), encoded by KQC44335.1. Reaction included by getModelFromHomology
- L-threonine → 2-oxobutanoate + ammonium in the mitochondrion. L-threonine deaminase (EC 4.3.1.19), encoded by KQC42822.1 or KQC44400.1. Reaction included by getModelFromHomology
- methanethiol + O-acetyl-L-homoserine → acetate + H+ + L-methionine in the cytoplasm. O-acetylhomoserine (thiol)-lyase (EC 2.5.1.47, 2.5.1.49), encoded by KQC42387.1. Reaction included by getModelFromHomology
- hydrogen sulfide + O-acetyl-L-homoserine → acetate + H+ + L-homocysteine in the cytoplasm. O-acetylhomoserine (thiol)-lyase (EC 2.5.1.47, 2.5.1.49), encoded by KQC42387.1. Reaction included by getModelFromHomology
- 1-pyrroline-5-carboxylate + 2 H+ + NADPH → L-proline + NADP(+) in the cytoplasm. pyrroline-5-carboxylate reductase (EC 1.5.1.2), encoded by KQC44335.1. Reaction included by getModelFromHomology
- D-ribulose 5-phosphate ⇌ ribose-5-phosphate in the cytoplasm. ribose-5-phosphate isomerase (EC 5.3.1.6), encoded by KQC41057.1. Reaction included by getModelFromHomology
- ATP + ribose-5-phosphate → AMP + H+ + PRPP in the cytoplasm. phosphoribosylpyrophosphate synthetase (EC 2.7.6.1), encoded by (KQC45358.1 and KQC41193.1) or KQC41193.1 or KQC42789.1 or KQC43583.1 or KQC44414.1 or KQC45358.1. Reaction included by getModelFromHomology
- ATP + PRPP → 5-phosphoribosyl-ATP + diphosphate in the cytoplasm. ATP phosphoribosyltransferase (EC 2.4.2.17), encoded by KQC44367.1. Reaction included by getModelFromHomology
- 5-phosphoribosyl-ATP + H2O → 1-(5-phosphoribosyl)-5'-AMP + diphosphate + H+ in the cytoplasm. phosphoribosyl-ATP pyrophosphatase (EC 1.1.1.23, 3.5.4.19, 3.6.1.31), encoded by KQC45289.1. Reaction included by getModelFromHomology
- 1-(5-phosphoribosyl)-5'-AMP + H2O → 1-(5-phospho-D-ribosyl)-5-[(5-phospho-D-ribosylamino)methylideneamino]imidazole-4-carboxamide in the cytoplasm. phosphoribosyl-AMP cyclohydrolase (EC 1.1.1.23, 3.5.4.19, 3.6.1.31), encoded by KQC45289.1. Reaction included by getModelFromHomology
- 1-(5-phospho-D-ribosyl)-5-[(5-phospho-D-ribosylamino)methylideneamino]imidazole-4-carboxamide → 5-[(5-phospho-1-deoxy-D-ribulos-1-ylamino)methylideneamino]-1-(5-phospho-D-ribosyl)imidazole-4-carboxamide in the cytoplasm. 1-(5-phosphoribosyl)-5-[(5-phosphoribosylamino)methylideneamino)imidazole-4-carboxamide isomerase (EC 5.3.1.16), encoded by KQC43228.1 or KQC43234.1. Reaction included by getModelFromHomology
- D-ribulose 5-phosphate ⇌ D-xylulose 5-phosphate in the cytoplasm. ribulose 5-phosphate 3-epimerase (EC 5.1.3.1), encoded by KQC43079.1. Reaction included by getModelFromHomology
- raffinose → D-fructose + melibiose in the extracellular. raffinose invertase (EC 5.3.1.16), encoded by KQC43228.1 or KQC43234.1. Reaction included by getModelFromHomology
- H2O + L-arginine → ornithine + urea in the cytoplasm. arginase (EC 3.5.3.1), encoded by KQC40521.1 or KQC45837.1. Reaction included by getModelFromHomology
- carbamoyl phosphate + ornithine → H+ + L-citrulline + phosphate in the cytoplasm. ornithine carbamoyltransferase (EC 2.1.3.3), encoded by KQC43049.1. Reaction included by getModelFromHomology
- ATP + L-aspartate + L-citrulline ⇌ (N(omega)-L-arginino)succinic acid + AMP + diphosphate + H+ in the cytoplasm. argininosuccinate synthase (EC 6.3.4.5), encoded by KQC41190.1. Reaction included by getModelFromHomology
- (N(omega)-L-arginino)succinic acid ⇌ fumarate + L-arginine in the cytoplasm. argininosuccinate lyase (EC 4.3.2.1), encoded by KQC43555.1. Reaction included by getModelFromHomology